One subsystem of Path2Models BMID000000140854, a genome-scale metabolic model of Geobacter bemidjiensis (strain Bem / ATCC BAA-1014 / DSM 16622): 15 reactions and 35 genes.
The model assigns no subsystems; reactions are grouped by the KEGG pathway of their KEGG reaction, so a group may be only a fragment of its pathway. Arrows are two-way because the pipeline did not curate directions.

1. ATP:D-fructose-6-phosphate 1-phosphotransferase, EC 2.7.1.11
   H(+) + D-fructofuranose 1,6-bisphosphate(4-) + ADP ⇌ ATP + beta-D-fructofuranose 6-phosphate(2-)  (intracellular)
   Genes: Gbem_2448 or Gbem_2820 or Gbem_3014 or Gbem_3234 or Gbem_2410 or MetaCyc_GHFR_2500_MONOMER or MetaCyc_GHFR_2875_MONOMER or MetaCyc_GHFR_3074_MONOMER or MetaCyc_GHFR_3294_MONOMER

2. D-Fructose-1,6-bisphosphate 1-phosphohydrolase, EC 3.1.3.11
   H2O + D-fructofuranose 1,6-bisphosphate(4-) ⇌ beta-D-fructofuranose 6-phosphate(2-) + phosphate  (intracellular)
   Genes: Gbem_2410 or Gbem_2448 or Gbem_2820 or Gbem_3014 or Gbem_3234 or MetaCyc_GHFR_2463_MONOMER

3. alpha-D-Glucose 6-phosphate ketol-isomerase, EC 5.3.1.9
   beta-D-fructofuranose 6-phosphate(2-) ⇌ alpha-D-glucose 6-phosphate(2-)  (intracellular)
   Genes: Gbem_3417 or MetaCyc_GHFR_3480_MONOMER

4. alpha-D-Glucose 6-phosphate ketol-isomerase, EC 5.1.3.15, 5.3.1.9
   alpha-D-glucose 6-phosphate(2-) ⇌ beta-D-glucose 6-phosphate(2-)  (intracellular)
   Genes: Gbem_3417

5. D-Fructose 6-phosphate:D-glyceraldehyde-3-phosphate glycolaldehyde transferase, EC 2.2.1.1
   D-xylulose 5-phosphate(2-) + D-erythrose 4-phosphate(2-) ⇌ D-glyceraldehyde 3-phosphate + beta-D-fructofuranose 6-phosphate(2-)  (intracellular)
   Genes: Gbem_0279 or Gbem_0280 or Gbem_1379 or MetaCyc_GHFR_282_MONOMER or MetaCyc_GHFR_283_MONOMER or MetaCyc_GHFR_1416_MONOMER

6. D-glyceraldehyde 3-phosphate:NADP+ oxidoreductase, EC 1.2.1.9
   H2O + NADP(+) + D-glyceraldehyde 3-phosphate ⇌ 2 H(+) + 3-phospho-D-glycerate + NADPH  (intracellular)
   Genes: Gbem_1707 or Gbem_0312 or Gbem_1352 or Gbem_1444 or Gbem_3341 or MetaCyc_GHFR_2388_MONOMER or MetaCyc_GHFR_3857_MONOMER

7. Sedoheptulose-7-phosphate:D-glyceraldehyde-3-phosphate glycolaldehyde transferase, EC 2.2.1.1
   sedoheptulose 7-phosphate(2-) + D-glyceraldehyde 3-phosphate ⇌ D-xylulose 5-phosphate(2-) + D-ribose 5-phosphate  (intracellular)
   Genes: Gbem_0279 or Gbem_0280 or Gbem_1379 or MetaCyc_GHFR_282_MONOMER or MetaCyc_GHFR_283_MONOMER or MetaCyc_GHFR_1416_MONOMER

8. ATP:D-ribose-5-phosphate diphosphotransferase, EC 2.7.6.1
   H(+) + AMP + 5-phosphoribosyl diphosphate ⇌ ATP + D-ribose 5-phosphate  (intracellular)
   Genes: Gbem_2768

9. D-ribose-5-phosphate aldose-ketose-isomerase, EC 5.3.1.20, 5.3.1.6
   D-ribulose 5-phosphate(2-) ⇌ D-ribose 5-phosphate  (intracellular)
   Genes: Gbem_3103 or MetaCyc_GHFR_3168_MONOMER

10. D-Ribulose-5-phosphate 3-epimerase, EC 5.1.3.1
   D-xylulose 5-phosphate(2-) ⇌ D-ribulose 5-phosphate(2-)  (intracellular)
   Genes: Gbem_3527 or MetaCyc_GHFR_3594_MONOMER

11. sedoheptulose-7-phosphate:D-glyceraldehyde-3-phosphate glyceronetransferase, EC 2.2.1.2
   D-erythrose 4-phosphate(2-) + beta-D-fructofuranose 6-phosphate(2-) ⇌ sedoheptulose 7-phosphate(2-) + D-glyceraldehyde 3-phosphate  (intracellular)
   Genes: Gbem_0610 or Gbem_1380 or MetaCyc_GHFR_617_MONOMER or MetaCyc_GHFR_1417_MONOMER

12. D-fructose-1,6-bisphosphate D-glyceraldehyde-3-phosphate-lyase (glycerone-phosphate-forming), EC 4.1.2.13
   D-fructofuranose 1,6-bisphosphate(4-) ⇌ D-glyceraldehyde 3-phosphate + glycerone phosphate  (intracellular)

13. ADP:D-fructose-6-phosphate 1-phosphotransferase, EC 2.7.1.146
   H(+) + AMP + D-fructofuranose 1,6-bisphosphate(4-) ⇌ ADP + beta-D-fructofuranose 6-phosphate(2-)  (intracellular)
   Genes: Gbem_2410 or Gbem_2448 or Gbem_2820 or Gbem_3014 or Gbem_3234

14. ATP:(R)-glycerate 2-phosphotransferase, EC 2.7.1.165, 2.7.1.31
   H(+) + 2-phospho-D-glycerate + ADP ⇌ D-glycerate + ATP  (intracellular)
   Genes: MetaCyc_GHFR_3677_MONOMER

15. glyceraldehyde ferredoxin oxidoreductase, EC 1.2.7.5
   H(+) + reduced ferredoxin + D-glycerate ⇌ oxidized ferredoxin + H2O + D-glyceraldehyde  (intracellular)
   Genes: Gbem_0312 or Gbem_1352 or Gbem_1444 or Gbem_3341

Subsystem: Pentose phosphate pathway